One subsystem of s_thermophilus_LMD_9 (BioSystemsUM/lab_models), a genome-scale metabolic model of an organism or community that the file does not name: 5 reactions and 6 genes.

1. 1D-myo-Inositol 3-phosphate phosphohydrolase, EC 3.1.3.25
   H2O + 1D-myo-Inositol 3-phosphate → Phosphate + Myo-Inositol  (cytoplasm)
   Genes: STER_0427

2. Glucose-1-phosphate thymidylyltransferase, EC 2.7.7.24
   H+ + D-Glucose 1-phosphate + DTTP → Diphosphate + dTDP-glucose  (cytoplasm)
   Genes: STER_1069

3. DTDPglucose 4,6-dehydratase, EC 4.2.1.46
   dTDP-glucose → dTDP-4-oxo-6-deoxy-D-glucose + H2O  (cytoplasm)
   Genes: STER_0395

4. DTDP-4-dehydrorhamnose 3,5-epimerase, EC 5.1.3.13
   dTDP-4-oxo-6-deoxy-D-glucose → dTDP-4-dehydro-beta-L-rhamnose  (cytoplasm)
   Genes: STER_0787 or STER_0825

5. DTDP-4-dehydrorhamnose reductase, EC 1.1.1.133
   dTDP-4-dehydro-beta-L-rhamnose + H+ + NADPH → NADP+ + dTDP-L-rhamnose  (cytoplasm)
   Genes: STER_1344

Genes: STER_0395, STER_0427, STER_0787, STER_0825, STER_1344, STER_1069

Subsystem: Streptomycin biosynthesis